One subsystem of 1828556.0 (lanl/friendlyNets), a genome-scale metabolic model of Butyricicoccus sp. N54.MGS-46: 6 reactions and 5 genes.
The model file names no subsystems; reactions are grouped by the subsystem or pathway that their identifiers have in BiGG, VMH, KEGG or MetaCyc, so a group may be only a fragment of its pathway.

1. ATP:alpha-D-glucose-1-phosphate adenylyltransferase, EC 2.7.7.27
   ATP + Glucose-1-phosphate → ADPglucose + PPi  (cytosol)
   Genes: WP_118478122.1 and WP_118478120.1

2. Maltose:phosphate 1-beta-D-glucosyltransferase, EC 2.4.1.8
   Phosphate + Maltose ⇌ beta-D-Glucose 1-phosphate + D-Glucose  (cytosol)
   Genes: WP_270477256.1

3. Amylomaltase (maltotetraose), EC 2.4.1.25, 2.4.1.8, 3.2.1.20
   Maltose + Maltotetraose ⇌ D-Glucose + Maltopentaose  (cytosol)
   Genes: WP_118478850.1

4. Amylomaltase (maltopentaose), EC 2.4.1.25, 2.4.1.8, 3.2.1.20
   Maltose + Maltopentaose ⇌ Maltohexaose + D-Glucose  (cytosol)
   Genes: WP_118478850.1

5. Amylomaltase (maltotriose), EC 2.4.1.25, 2.4.1.8, 3.2.1.20
   Amylotriose + Maltose ⇌ D-Glucose + Maltotetraose  (cytosol)
   Genes: WP_118478850.1

6. Maltose-6'-phosphate 6-phosphoglucohydrolase, EC 3.2.1.122
   H2O + maltose-6-phosphate → D-glucose-6-phosphate + D-Glucose  (cytosol)
   Genes: WP_118761374.1

Genes: WP_118478850.1, WP_118478122.1, WP_118478120.1, WP_270477256.1, WP_118761374.1

Subsystem: Starch and sucrose metabolism